# Biosynthesis of secondary metabolites - Limulus polyphemus (Atlantic horseshoe crab) (part 2 of 2)
KEGG pathway lpol01110
Organism: Limulus polyphemus (Atlantic horseshoe crab) (Eukaryotes > Animals > other Arthropods > Chelicerates)
Derived from the reference map by orthology, which does not show that the pathway is active here.

## Further reactions
Phosphatidylserine <=> Phosphatidylethanolamine. Phosphatidylserine <=> Phosphatidylethanolamine + CO2 (R02055, EC 4.1.1.65). Catalysed by phosphatidylserine decarboxylase: Pisd (106468687).
Phosphatidylethanolamine <=> Phosphatidate. Phosphatidylethanolamine + H2O <=> Ethanolamine + Phosphatidate (R02051, EC 3.1.4.4). Catalysed by phospholipase D3/4: 106465099, 106468753.
Phosphatidate <=> CDP-diacylglycerol. CTP + Phosphatidate <=> Diphosphate + CDP-diacylglycerol (R01799, EC 2.7.7.41). Catalysed by phosphatidate cytidylyltransferase: Cds (106460244).
Phosphatidylcholine <=> Phosphatidate. Phosphatidylcholine + H2O <=> Phosphatidate + Choline (R01310, EC 3.1.4.4). Catalysed by phospholipase D3/4: 106465099, 106468753.
Phosphatidate <=> 1-Acyl-sn-glycerol 3-phosphate. Phosphatidate + CoA <=> 1-Acyl-sn-glycerol 3-phosphate + Acyl-CoA (R02241, EC 2.3.1.51). Catalysed by lysophosphatidate acyltransferase: Agpat1 (106459480); lysocardiolipin and lysophospholipid acyltransferase: 106457856; lysophospholipid acyltransferase 1/2: 106457991, 106461826, 106471162; lysophosphatidic acid acyltransferase / lysophosphatidylinositol acyltransferase: 106464361; lysophosphatidiate acyltransferase: 106457802.
1,2-Diacyl-sn-glycerol <=> Phosphatidate. ATP + 1,2-Diacyl-sn-glycerol <=> ADP + Phosphatidate (R02240, EC 2.7.1.107). Catalysed by diacylglycerol kinase (ATP): 106457958, 106458280, 106458351, 106458763, 106459404, 106462641, 106463851, 106464779, 106464787, 106465750, 106469955, 106477410, 106478054.
Links Triacylglycerol and 1,2-Diacyl-sn-glycerol. Triacylglycerol + CoA <=> 1,2-Diacyl-sn-glycerol + Acyl-CoA (R02251, EC 2.3.1.20). Catalysed by diacylglycerol O-acyltransferase 1: 106458216, 106470606.
Phosphatidylcholine <=> (9Z,12Z,15Z)-Octadecatrienoic acid. Phosphatidylcholine + H2O <=> 1-Acyl-sn-glycero-3-phosphocholine + (9Z,12Z,15Z)-Octadecatrienoic acid (R07859, EC 3.1.1.4). Catalysed by secretory phospholipase A2: 106459169, 106473446, 106474284, GXIVsPLA2 (106478543); cytosolic phospholipase A2: 106457512, 106459076; calcium-independent phospholipase A2: iPLA2-VIA (106459836), 106466132; HRAS-like suppressor 3: 106474227.
Phosphatidylcholine <=> (9Z,12Z,15Z)-Octadecatrienoic acid. Phosphatidylcholine + H2O <=> 2-Acyl-sn-glycero-3-phosphocholine + (9Z,12Z,15Z)-Octadecatrienoic acid (R07860, EC 3.1.1.32). Catalysed by HRAS-like suppressor 3: 106474227.
Phosphatidylethanolamine <=> 1,2-Diacyl-sn-glycerol. Phosphatidylethanolamine + H2O <=> 1,2-Diacyl-sn-glycerol + Ethanolamine phosphate (R02052, EC 3.1.4.62). Catalysed by sphingomyelin synthase / ceramide phosphoethanolamine synthase / phosphatidylethanolamine phospholipase C: 106458106, 106463418, 106463666, 106471658; ceramide phosphoethanolamine synthase / phosphatidylethanolamine phospholipase C: SMSr (106478659).
Phosphatidylethanolamine <=> 1,2-Diacyl-sn-glycerol. CDP-ethanolamine + 1,2-Diacyl-sn-glycerol <=> CMP + Phosphatidylethanolamine (R02057, EC 2.7.8.1). Catalysed by ethanolaminephosphotransferase: 106456926, 106466567, bbc (106468640).
Phosphatidylserine <=> Phosphatidylethanolamine. Phosphatidylethanolamine + L-Serine <=> Phosphatidylserine + Ethanolamine (R07376, EC 2.7.8.29). Catalysed by phosphatidylserine synthase 2: 106461777, 106466964.
ADP <=> ATP. ATP + NDP <=> ADP + Nucleoside triphosphate (R00331, EC 2.7.4.6). Catalysed by nucleoside-diphosphate kinase: 106467743, nmdyn-D7 (106470498), 106473054, 106477330.
L-Ornithine <=> L-Glutamate 5-semialdehyde. L-Ornithine + 2-Oxoglutarate <=> L-Glutamate 5-semialdehyde + L-Glutamate (R00667, EC 2.6.1.13). Catalysed by ornithine--oxo-acid transaminase: Oat (106460030).
L-Glutamate 5-semialdehyde <=> L-Glutamyl 5-phosphate. L-Glutamate 5-semialdehyde + Orthophosphate + NADP+ <=> L-Glutamyl 5-phosphate + NADPH + H+ (R03313, EC 1.2.1.41). Catalysed by delta-1-pyrroline-5-carboxylate synthetase: 106458929.
L-Ornithine <=> Putrescine. L-Ornithine <=> Putrescine + CO2 (R00670, EC 4.1.1.17). Catalysed by ornithine decarboxylase: 106460446, 106462165, 106465866, 106467735.
S-Adenosylmethioninamine + Putrescine <=> Spermidine. S-Adenosylmethioninamine + Putrescine <=> 5'-Methylthioadenosine + Spermidine (R01920, EC 2.5.1.16). Catalysed by spermidine synthase: SpdS (106467846), 106469237.
sn-Glycerol 3-phosphate <=> Glycerone phosphate. sn-Glycerol 3-phosphate + NAD+ <=> Glycerone phosphate + NADH + H+ (R00842, EC 1.1.1.8). Catalysed by glycerol-3-phosphate dehydrogenase (NAD+): 106462616, 106464095, 106468185, 106471808.
sn-Glycerol 3-phosphate <=> Glycerone phosphate. sn-Glycerol 3-phosphate + FAD <=> Glycerone phosphate + FADH2 (R00848, EC 1.1.5.3). Catalysed by glycerol-3-phosphate dehydrogenase: Gpo1 (106472938).
sn-Glycerol 3-phosphate <=> 1-Acyl-sn-glycerol 3-phosphate. sn-Glycerol 3-phosphate + Acyl-CoA <=> 1-Acyl-sn-glycerol 3-phosphate + CoA (R00851, EC 2.3.1.15). Catalysed by glycerol-3-phosphate O-acyltransferase 1/2: 106463112, mino (106468916); glycerol-3-phosphate O-acyltransferase 3/4: 106456843, 106469301.
D-Ribulose 5-phosphate <=> D-Xylulose 5-phosphate (R01529, EC 5.1.3.1). Catalysed by ribulose-phosphate 3-epimerase: Rpe (106478845).
4-Hydroxy-3-polyprenylbenzoate <=> 3,4-Dihydroxy-5-polyprenylbenzoate. 4-Hydroxy-3-polyprenylbenzoate + 2 Reduced [2Fe-2S] ferredoxin + Oxygen + 2 H+ <=> 3,4-Dihydroxy-5-polyprenylbenzoate + 2 Oxidized [2Fe-2S] ferredoxin + H2O (R08770, EC 1.14.15.45). Catalysed by 4-hydroxy-3-polyprenylbenzoate 5-hydroxylase / 2-methoxy-6-polyprenylphenol 4-hydroxylase: Coq6 (106465323).
3,4-Dihydroxy-5-polyprenylbenzoate <=> 3-Methoxy-4-hydroxy-5-polyprenylbenzoate. 3,4-Dihydroxy-5-polyprenylbenzoate + S-Adenosyl-L-methionine <=> 3-Methoxy-4-hydroxy-5-polyprenylbenzoate + S-Adenosyl-L-homocysteine (R08771, EC 2.1.1.114). Catalysed by polyprenyldihydroxybenzoate methyltransferase / 3-demethylubiquinol 3-O-methyltransferase: Coq3 (106476637).
3-Methoxy-4-hydroxy-5-polyprenylbenzoate <=> 2-Polyprenyl-6-methoxyphenol. 3-Methoxy-4-hydroxy-5-polyprenylbenzoate <=> 2-Polyprenyl-6-methoxyphenol + CO2 (R08772, EC 4.1.1.130). Catalysed by 4-hydroxy-3-methoxy-5-polyprenylbenzoate decarboxylase: Coq4 (106469382).
2-Polyprenyl-6-methoxyphenol <=> 2-Polyprenyl-6-methoxy-1,4-benzoquinone. 2-Polyprenyl-6-methoxyphenol + Oxygen <=> 2-Polyprenyl-6-methoxy-1,4-benzoquinone + H2O (R08773, EC 1.14.13.-). Catalysed by 4-hydroxy-3-polyprenylbenzoate 5-hydroxylase / 2-methoxy-6-polyprenylphenol 4-hydroxylase: Coq6.
2-Polyprenyl-6-methoxy-1,4-benzoquinone <=> 2-Polyprenyl-3-methyl-6-methoxy-1,4-benzoquinone. 2-Polyprenyl-6-methoxy-1,4-benzoquinone + S-Adenosyl-L-methionine <=> 2-Polyprenyl-3-methyl-6-methoxy-1,4-benzoquinone + S-Adenosyl-L-homocysteine (R08774). Catalysed by 2-methoxy-6-polyprenyl-1,4-benzoquinol methylase: Coq5.
2-Polyprenyl-3-methyl-6-methoxy-1,4-benzoquinone <=> 2-Polyprenyl-3-methyl-5-hydroxy-6-methoxy-1,4-benzoquinone. 2-Polyprenyl-3-methyl-6-methoxy-1,4-benzoquinone + Reduced acceptor + Oxygen <=> 2-Polyprenyl-3-methyl-5-hydroxy-6-methoxy-1,4-benzoquinone + Acceptor + H2O (R08775, EC 1.14.13.-). Catalysed by 3-demethoxyubiquinol 3-hydroxylase: Coq7.
2-Polyprenyl-3-methyl-5-hydroxy-6-methoxy-1,4-benzoquinone <=> Ubiquinone. 2-Polyprenyl-3-methyl-5-hydroxy-6-methoxy-1,4-benzoquinone + S-Adenosyl-L-methionine <=> Ubiquinone + S-Adenosyl-L-homocysteine (R08781, EC 2.1.1.64). Catalysed by polyprenyldihydroxybenzoate methyltransferase / 3-demethylubiquinol 3-O-methyltransferase: Coq3.
2-Polyprenyl-3-methyl-6-methoxy-1,4-benzoquinone <=> 2-Polyprenyl-3-methyl-5-hydroxy-6-methoxy-1,4-benzoquinone. 2-Polyprenyl-3-methyl-6-methoxy-1,4-benzoquinone + NADH + Oxygen <=> 2-Polyprenyl-3-methyl-5-hydroxy-6-methoxy-1,4-benzoquinone + NAD+ + H2O (R13408, EC 1.14.13.253). Catalysed by 3-demethoxyubiquinone 3-hydroxylase (NADH): Coq7.
D-Fructose 6-phosphate <=> D-Fructose 1,6-bisphosphate. ATP + D-Fructose 6-phosphate <=> ADP + D-Fructose 1,6-bisphosphate (R00756, EC 2.7.1.11). Catalysed by 6-phosphofructokinase 1: 106457372, 106461543, 106470090, 106472501.
D-Fructose 1,6-bisphosphate <=> Glycerone phosphate + D-Glyceraldehyde 3-phosphate (R01068, EC 4.1.2.13). Catalysed by fructose-bisphosphate aldolase, class I: 106463669, 106467131, 106470444, 106476272.
D-Glyceraldehyde 3-phosphate <=> Glycerone phosphate (R01015, EC 5.3.1.1). Catalysed by triosephosphate isomerase (TIM): Tpi (106474552).
D-Glyceraldehyde 3-phosphate <=> 3-Phospho-D-glyceroyl phosphate. D-Glyceraldehyde 3-phosphate + Orthophosphate + NAD+ <=> 3-Phospho-D-glyceroyl phosphate + NADH + H+ (R01061, EC 1.2.1.12). Catalysed by glyceraldehyde 3-phosphate dehydrogenase (phosphorylating): 106463919, 106464057; glyceraldehyde-3-phosphate dehydrogenase (phosphorylating), spermatogenic: 106463484, 106475167.
D-Glyceraldehyde 3-phosphate + D-Fructose 6-phosphate <=> D-Erythrose 4-phosphate + D-Xylulose 5-phosphate. D-Fructose 6-phosphate + D-Glyceraldehyde 3-phosphate <=> D-Erythrose 4-phosphate + D-Xylulose 5-phosphate (R01067, EC 2.2.1.1). Catalysed by transketolase: 106462530, 106474077.
D-Glyceraldehyde 3-phosphate + Sedoheptulose 7-phosphate <=> D-Xylulose 5-phosphate + D-Ribose 5-phosphate. Sedoheptulose 7-phosphate + D-Glyceraldehyde 3-phosphate <=> D-Ribose 5-phosphate + D-Xylulose 5-phosphate (R01641, EC 2.2.1.1). Catalysed by transketolase: 106462530, 106474077.
D-Ribose 5-phosphate <=> 5-Phospho-alpha-D-ribose 1-diphosphate. ATP + D-Ribose 5-phosphate <=> AMP + 5-Phospho-alpha-D-ribose 1-diphosphate (R01049, EC 2.7.6.1). Catalysed by ribose-phosphate pyrophosphokinase: 106469810, 106472079.
D-Ribose 5-phosphate <=> D-Ribulose 5-phosphate (R01056, EC 5.3.1.6). Catalysed by ribose 5-phosphate isomerase A: Rpi (106475598).
D-Glyceraldehyde 3-phosphate + Sedoheptulose 7-phosphate <=> D-Erythrose 4-phosphate + D-Fructose 6-phosphate. Sedoheptulose 7-phosphate + D-Glyceraldehyde 3-phosphate <=> D-Erythrose 4-phosphate + D-Fructose 6-phosphate (R08575, EC 2.2.1.2). Catalysed by transaldolase: Taldo (106468242).
D-Fructose 6-phosphate <=> D-Fructose 1,6-bisphosphate. D-Fructose 1,6-bisphosphate + H2O <=> D-Fructose 6-phosphate + Orthophosphate (R00762, EC 3.1.3.11). Catalysed by fructose-1,6-bisphosphatase I: 106464729, 106466884, 106469317, 106477139.
2-Oxoadipate <=> Glutaryl-CoA. 2-Oxoadipate + CoA + NAD+ <=> Glutaryl-CoA + CO2 + NADH + H+ (R01933, EC 1.2.1.-). Catalysed by dihydrolipoyl dehydrogenase: 106471485; 2-oxoadipate dehydrogenase E1 component: 106463321.
Glutaryl-CoA <=> Crotonoyl-CoA. Glutaryl-CoA + Electron-transferring flavoprotein <=> Crotonoyl-CoA + Reduced electron-transferring flavoprotein + CO2 (R02488, EC 1.3.8.6). Catalysed by glutaryl-CoA dehydrogenase: 106457462.
L-2-Aminoadipate <=> L-2-Aminoadipate 6-semialdehyde. L-2-Aminoadipate 6-semialdehyde + NAD+ + H2O <=> L-2-Aminoadipate + NADH + H+ (R03102, EC 1.2.1.31). Catalysed by aldehyde dehydrogenase family 7 member A1: Aldh7A1.
L-2-Aminoadipate <=> L-2-Aminoadipate 6-semialdehyde. L-2-Aminoadipate 6-semialdehyde + NADP+ + H2O <=> L-2-Aminoadipate + NADPH + H+ (R03103, EC 1.2.1.31). Catalysed by aldehyde dehydrogenase family 7 member A1: Aldh7A1.
Cephalosporin C <=> (7R)-7-(5-Carboxy-5-oxopentanoyl)aminocephalosporinate. Cephalosporin C + H2O + Oxygen <=> (7R)-7-(5-Carboxy-5-oxopentanoyl)aminocephalosporinate + Ammonia + Hydrogen peroxide (R07400, EC 1.4.3.3). Catalysed by D-amino-acid oxidase: 106471056.
S-Adenosyl-L-methionine <=> S-Adenosylmethioninamine. S-Adenosyl-L-methionine + H+ <=> S-Adenosylmethioninamine + CO2 (R00178, EC 4.1.1.50). Catalysed by S-adenosylmethionine decarboxylase: SamDC (106474774).
L-Arginine <=> Urea + L-Ornithine. L-Arginine + H2O <=> L-Ornithine + Urea (R00551, EC 3.5.3.1). Catalysed by arginase: 106478391.
L-Arginine <=> L-Citrulline. 2 L-Arginine + 4 Oxygen + 3 NADPH + 3 H+ <=> 2 Nitric oxide + 2 L-Citrulline + 3 NADP+ + 4 H2O (R00557, EC 1.14.13.39). Catalysed by nitric-oxide synthase, inducible: 106465734, 106478486.
Propanoyl-CoA <=> (S)-Methylmalonyl-CoA. ATP + Propanoyl-CoA + HCO3- <=> ADP + Orthophosphate + (S)-Methylmalonyl-CoA (R01859, EC 6.4.1.3). Catalysed by propionyl-CoA carboxylase alpha subunit: 106462815; propionyl-CoA carboxylase beta subunit: 106471478.
Isocitrate <=> 2-Oxoglutarate. Isocitrate + NAD+ <=> 2-Oxoglutarate + CO2 + NADH + H+ (R00709, EC 1.1.1.41). Catalysed by isocitrate dehydrogenase (NAD+): Idh3b (106471856), 106472648.
Isocitrate <=> Oxalosuccinate. Isocitrate + NADP+ <=> Oxalosuccinate + NADPH + H+ (R01899, EC 1.1.1.42). Catalysed by isocitrate dehydrogenase: 106457124, 106469134, 106469471.
Oxalosuccinate <=> 2-Oxoglutarate. Oxalosuccinate <=> 2-Oxoglutarate + CO2 (R00268, EC 1.1.1.42). Catalysed by isocitrate dehydrogenase: 106457124, 106469134, 106469471.
(S)-Malate <=> Fumarate. (S)-Malate <=> Fumarate + H2O (R01082, EC 4.2.1.2). Catalysed by fumarate hydratase, class II: 106469356.
D-Glucose 1-phosphate <=> alpha-D-Glucose 6-phosphate (R00959, EC 5.4.2.2). Catalysed by phosphoglucomutase: Pgm1 (106466774).
alpha-D-Glucose 6-phosphate <=> beta-D-Glucose 6-phosphate (R02739, EC 5.1.3.15, 5.3.1.9). Catalysed by glucose-6-phosphate 1-epimerase: 106458805; glucose-6-phosphate isomerase: Pgi (106462108).
beta-D-Glucose 6-phosphate <=> D-Glucono-1,5-lactone 6-phosphate. beta-D-Glucose 6-phosphate + NADP+ <=> D-Glucono-1,5-lactone 6-phosphate + NADPH + H+ (R02736, EC 1.1.1.363, 1.1.1.49). Catalysed by glucose-6-phosphate 1-dehydrogenase: Zw (106463601), 106478421.
D-Glucono-1,5-lactone 6-phosphate <=> 6-Phospho-D-gluconate. D-Glucono-1,5-lactone 6-phosphate + H2O <=> 6-Phospho-D-gluconate (R02035, EC 3.1.1.31). Catalysed by 6-phosphogluconolactonase: 106467350.
6-Phospho-D-gluconate <=> D-Ribulose 5-phosphate. 6-Phospho-D-gluconate + NADP+ <=> D-Ribulose 5-phosphate + CO2 + NADPH + H+ (R01528, EC 1.1.1.44). Catalysed by 6-phosphogluconate dehydrogenase: Pgd (106459107).
6-Phospho-D-gluconate <=> D-Ribulose 5-phosphate. 6-Phospho-D-gluconate + NAD+ <=> D-Ribulose 5-phosphate + CO2 + NADH + H+ (R10221, EC 1.1.1.343). Catalysed by 6-phosphogluconate dehydrogenase: Pgd.
beta-D-Glucose 6-phosphate <=> D-Glucono-1,5-lactone 6-phosphate. beta-D-Glucose 6-phosphate + NAD+ <=> D-Glucono-1,5-lactone 6-phosphate + NADH + H+ (R10907, EC 1.1.1.363). Catalysed by glucose-6-phosphate 1-dehydrogenase: Zw, 106478421.
alpha-D-Glucose 6-phosphate <=> beta-D-Fructose 6-phosphate (R02740, EC 5.3.1.9). Catalysed by glucose-6-phosphate isomerase: Pgi.
alpha-D-Glucose 6-phosphate <=> D-Fructose 6-phosphate (R13199, EC 5.3.1.9). Catalysed by glucose-6-phosphate isomerase: Pgi.
D-Glucose 1-phosphate <=> D-Glucose 6-phosphate (R08639, EC 5.4.2.2). Catalysed by phosphoglucomutase: Pgm1.
D-Glucose 6-phosphate <=> D-Glucose. ATP + D-Glucose <=> ADP + D-Glucose 6-phosphate (R00299, EC 2.7.1.1). Catalysed by hexokinase: 106460819, 106461189, 106462448, Hex-A (106469553).
D-Glucono-1,5-lactone <=> D-Gluconic acid. D-Glucono-1,5-lactone + H2O <=> D-Gluconic acid (R01519, EC 3.1.1.17). Catalysed by gluconolactonase: 106471304, 106472656.
D-Glucose 6-phosphate <=> D-Glucose. D-Glucose 6-phosphate + H2O <=> D-Glucose + Orthophosphate (R00303, EC 3.1.3.9). Catalysed by glucose-6-phosphatase: 106462291, 106466080, 106470647.
D-Glucose 6-phosphate <=> D-Fructose 6-phosphate (R00771, EC 5.3.1.9). Catalysed by glucose-6-phosphate isomerase: Pgi.
D-Glucose 6-phosphate <=> 1D-myo-Inositol 3-phosphate (R07324, EC 5.5.1.4). Catalysed by myo-inositol-1-phosphate synthase: Inos (106468731), 106470700.
1D-myo-Inositol 3-phosphate <=> myo-Inositol. 1D-myo-Inositol 3-phosphate + H2O <=> myo-Inositol + Orthophosphate (R01187, EC 3.1.3.25). Catalysed by myo-inositol-1(or 4)-monophosphatase: 106476500.
Starch <=> D-Glucose 1-phosphate. Starch + Orthophosphate <=> Amylose + D-Glucose 1-phosphate (R02111, EC 2.4.1.1). Catalysed by glycogen phosphorylase: 106459166, 106461285, 106474214; glycogen debranching enzyme: 106472689.
Starch <=> Maltose + Dextrin. Starch <=> Dextrin + Maltose (R02112, EC 3.2.1.1). Catalysed by alpha-amylase: 106465037, 106466241, 106471211.
Maltodextrin <=> Maltose. Maltodextrin + H2O <=> Maltose (R11262, EC 3.2.1.1). Catalysed by alpha-amylase: 106465037, 106466241, 106471211.
Succinate <=> Succinyl-CoA. GTP + Succinate + CoA <=> GDP + Orthophosphate + Succinyl-CoA (R00432, EC 6.2.1.4). Catalysed by succinyl-CoA synthetase alpha subunit: 106458165, 106462973, 106474381; succinyl-CoA synthetase beta subunit: 106463695, 106468482, ScsbetaA (106478748).
Succinate <=> Succinyl-CoA. ITP + Succinate + CoA <=> IDP + Orthophosphate + Succinyl-CoA (R00727, EC 6.2.1.4). Catalysed by succinyl-CoA synthetase alpha subunit: 106458165, 106462973, 106474381; succinyl-CoA synthetase beta subunit: 106463695, 106468482, ScsbetaA.
Succinate <=> Fumarate. Quinone + Succinate <=> Hydroquinone + Fumarate (R02164, EC 1.3.5.1). Catalysed by succinate dehydrogenase (ubiquinone) flavoprotein subunit: SdhA (106459417); succinate dehydrogenase (ubiquinone) iron-sulfur subunit: 106473623; succinate dehydrogenase (ubiquinone) cytochrome b560 subunit: 106461731; succinate dehydrogenase (ubiquinone) membrane anchor subunit: SdhD (106469234).
L-Threonine <=> Glycine. L-Threonine <=> Glycine + Acetaldehyde (R00751, EC 4.1.2.48). Catalysed by threonine aldolase: 106475519.
L-Threonine <=> 2-Oxobutanoate. L-Threonine <=> 2-Oxobutanoate + Ammonia (R00996, EC 4.3.1.19). Catalysed by threonine dehydratase: 106462567, 106463633; L-serine/L-threonine ammonia-lyase: 106471242.
Fe-coproporphyrin III <=> Coproporphyrin III. Fe-coproporphyrin III + 2 H+ <=> Coproporphyrin III + Fe2+ (R11329, EC 4.99.1.9). Catalysed by protoporphyrin/coproporphyrin ferrochelatase: FeCH.
Aminofructose 6-phosphate <=> Iminoerythrose 4-phosphate. Aminofructose 6-phosphate + D-Ribose 5-phosphate <=> Iminoerythrose 4-phosphate + Sedoheptulose 7-phosphate (R06590, EC 2.2.1.1). Catalysed by transketolase: 106462530, 106474077.
AMP <=> ADP. ATP + AMP <=> 2 ADP (R00127, EC 2.7.4.3). Catalysed by adenylate kinase: 106459840, Ak2 (106463442), 106473870; adenylate kinase: 106458376, 106473880.
AMP <=> IMP. AMP + H2O <=> IMP + Ammonia (R00181, EC 3.5.4.6). Catalysed by AMP deaminase: 106457454, 106464703.
IMP <=> 1-(5'-Phosphoribosyl)-5-formamido-4-imidazolecarboxamide. IMP + H2O <=> 1-(5'-Phosphoribosyl)-5-formamido-4-imidazolecarboxamide (R01127, EC 3.5.4.10). Catalysed by phosphoribosylaminoimidazolecarboxamide formyltransferase / IMP cyclohydrolase: 106474288.
IMP <=> Xanthosine 5'-phosphate. IMP + NAD+ + H2O <=> Xanthosine 5'-phosphate + NADH + H+ (R01130, EC 1.1.1.205). Catalysed by IMP dehydrogenase: 106462730, 106473131.
Xanthosine 5'-phosphate <=> Xanthine. Xanthosine 5'-phosphate + Diphosphate <=> Xanthine + 5-Phospho-alpha-D-ribose 1-diphosphate (R02142, EC 2.4.2.8). Catalysed by hypoxanthine phosphoribosyltransferase: 106465795, 106466197, 106470884, 106478876.
Xanthosine 5'-phosphate <=> Xanthosine. Xanthosine 5'-phosphate + H2O <=> Xanthosine + Orthophosphate (R02719, EC 3.1.3.5). Catalysed by 5'-nucleotidase: 106461380, Nt5b (106468134), 106478186, 106478895; 5'-nucleotidase: 106458993, 106459609.
Xanthosine <=> Xanthine. Xanthosine + Orthophosphate <=> Xanthine + alpha-D-Ribose 1-phosphate (R02297, EC 2.4.2.1). Catalysed by purine-nucleoside phosphorylase: 106461903, 106468369.
AMP <=> ADP. Nucleoside triphosphate + AMP <=> NDP + ADP (R00333, EC 2.7.4.10). Catalysed by nucleoside-triphosphate--adenylate kinase: 106470721, 106474269.
L-Asparagine <=> L-Aspartate. L-Asparagine + H2O <=> L-Aspartate + Ammonia (R00485, EC 3.5.1.1). Catalysed by L-asparaginase / beta-aspartyl-peptidase: 106467449.
Sulfate <=> Adenylyl sulfate. ATP + Sulfate <=> Diphosphate + Adenylyl sulfate (R00529, EC 2.7.7.4). Catalysed by 3'-phosphoadenosine 5'-phosphosulfate synthase: 106465531, 106468673.
Ethanol <=> Acetaldehyde. Ethanol + NADP+ <=> Acetaldehyde + NADPH + H+ (R00746, EC 1.1.1.2). Catalysed by alcohol dehydrogenase (NADP+): 106458693.
Ethanol <=> Acetaldehyde. Ethanol + NAD+ <=> Acetaldehyde + NADH + H+ (R00754, EC 1.1.1.1). Catalysed by S-(hydroxymethyl)glutathione dehydrogenase / alcohol dehydrogenase: Fdh (106459688), 106460142, 106463362, 106464329.
5-Phosphoribosylamine <=> 5-Phospho-alpha-D-ribose 1-diphosphate. 5-Phosphoribosylamine + Diphosphate + L-Glutamate <=> L-Glutamine + 5-Phospho-alpha-D-ribose 1-diphosphate + H2O (R01072, EC 2.4.2.14). Catalysed by amidophosphoribosyltransferase: 106471937.
L-Leucine <=> 4-Methyl-2-oxopentanoate. L-Leucine + 2-Oxoglutarate <=> 4-Methyl-2-oxopentanoate + L-Glutamate (R01090, EC 2.6.1.42). Catalysed by branched-chain amino acid aminotransferase: Bcat.
Butanoyl-CoA <=> Crotonoyl-CoA. Butanoyl-CoA + FAD <=> FADH2 + Crotonoyl-CoA (R01175, EC 1.3.3.6, 1.3.8.1, 1.3.8.7). Catalysed by acyl-CoA oxidase: ACOX1; butyryl-CoA dehydrogenase: 106474337; acyl-CoA dehydrogenase: 106464782, 106471730.
alpha-D-Glucose <=> beta-D-Glucose (R01602, EC 5.1.3.3). Catalysed by aldose 1-epimerase: 106468576.
beta-D-Glucose <=> beta-D-Glucose 6-phosphate. ATP + beta-D-Glucose <=> ADP + beta-D-Glucose 6-phosphate (R01600, EC 2.7.1.1). Catalysed by hexokinase: 106460819, 106461189, 106462448, Hex-A.
beta-D-Glucose <=> beta-D-Glucose 6-phosphate. beta-D-Glucose + ADP <=> beta-D-Glucose 6-phosphate + AMP (R09086, EC 2.7.1.147). Catalysed by ADP-dependent glucokinase: 106472034.
alpha-D-Glucose <=> alpha-D-Glucose 6-phosphate. ATP + alpha-D-Glucose <=> ADP + alpha-D-Glucose 6-phosphate (R01786, EC 2.7.1.1). Catalysed by hexokinase: 106460819, 106461189, 106462448, Hex-A.
(S)-3-Hydroxybutanoyl-CoA <=> Acetoacetyl-CoA. (S)-3-Hydroxybutanoyl-CoA + NAD+ <=> Acetoacetyl-CoA + NADH + H+ (R01975, EC 1.1.1.35). Catalysed by 3-hydroxyacyl-CoA dehydrogenase: 106464795.
2-Hexaprenyl-3-methyl-5-hydroxy-6-methoxy-1,4-benzoquinone <=> Ubiquinone-6. 2-Hexaprenyl-3-methyl-5-hydroxy-6-methoxy-1,4-benzoquinone + S-Adenosyl-L-methionine <=> Ubiquinone-6 + S-Adenosyl-L-homocysteine (R02175, EC 2.1.1.64). Catalysed by polyprenyldihydroxybenzoate methyltransferase / 3-demethylubiquinol 3-O-methyltransferase: Coq3.
Bilirubin beta-diglucuronide <=> D-Urobilinogen. Bilirubin beta-diglucuronide + 2 H2O + 3 Reduced acceptor <=> D-Urobilinogen + 2 D-Glucuronate + 3 Acceptor (R04979, EC 3.2.1.31). Catalysed by beta-glucuronidase: 106473249.
Bilirubin <=> Biliverdin. Bilirubin + NAD+ <=> Biliverdin + NADH + H+ (R02391, EC 1.3.1.24). Catalysed by biliverdin reductase / flavin reductase: 106471531.
Bilirubin <=> Biliverdin. Bilirubin + NADP+ <=> Biliverdin + NADPH + H+ (R02393, EC 1.3.1.24). Catalysed by biliverdin reductase / flavin reductase: 106471531.
Long-chain acyl-CoA <=> Long-chain alcohol. Long-chain acyl-CoA + 2 NADPH + 2 H+ <=> Long-chain alcohol + 2 NADP+ + CoA (R10104, EC 1.2.1.84). Catalysed by alcohol-forming fatty acyl-CoA reductase: 106458809, 106458904, 106459043, 106463071, 106463072, 106463985, 106465378, 106469033, 106469581.
(S)-3-Hydroxybutanoyl-CoA <=> Crotonoyl-CoA. (S)-3-Hydroxybutanoyl-CoA <=> Crotonoyl-CoA + H2O (R03026, EC 4.2.1.17). Catalysed by enoyl-CoA hydratase: 106464486; enoyl-CoA hydratase / long-chain 3-hydroxyacyl-CoA dehydrogenase: Mtpalpha (106465418).
(S)-2-Methylbutanoyl-CoA <=> 2-Methylbut-2-enoyl-CoA. (S)-2-Methylbutanoyl-CoA + Acceptor <=> 2-Methylbut-2-enoyl-CoA + Reduced acceptor (R03172, EC 1.3.8.1, 1.3.8.7). Catalysed by butyryl-CoA dehydrogenase: 106474337; acyl-CoA dehydrogenase: 106464782, 106471730.
Links (S)-2-Methylbutanoyl-CoA and CoA. (S)-2-Methylbutanoyl-CoA + Enzyme N6-(dihydrolipoyl)lysine <=> CoA + [Dihydrolipoyllysine-residue (2-methylpropanoyl)transferase] S-(2-methylbutanoyl)dihydrolipoyllysine (R03174, EC 2.3.1.168). Catalysed by 2-oxoisovalerate dehydrogenase E2 component (dihydrolipoyl transacylase): Dbct (106461136).
5-Phosphoribosylamine <=> 5'-Phosphoribosylglycinamide. ATP + 5-Phosphoribosylamine + Glycine <=> ADP + Orthophosphate + 5'-Phosphoribosylglycinamide (R04144, EC 6.3.4.13). Catalysed by phosphoribosylamine--glycine ligase / phosphoribosylglycinamide formyltransferase / phosphoribosylformylglycinamidine cyclo-ligase: Gart (106464511).
5'-Phosphoribosylglycinamide <=> 5'-Phosphoribosyl-N-formylglycinamide. 10-Formyltetrahydrofolate + 5'-Phosphoribosylglycinamide <=> Tetrahydrofolate + 5'-Phosphoribosyl-N-formylglycinamide (R04325, EC 2.1.2.2). Catalysed by phosphoribosylamine--glycine ligase / phosphoribosylglycinamide formyltransferase / phosphoribosylformylglycinamidine cyclo-ligase: Gart.
5'-Phosphoribosyl-N-formylglycinamide <=> 2-(Formamido)-N1-(5'-phosphoribosyl)acetamidine. ATP + 5'-Phosphoribosyl-N-formylglycinamide + L-Glutamine + H2O <=> ADP + Orthophosphate + 2-(Formamido)-N1-(5'-phosphoribosyl)acetamidine + L-Glutamate (R04463, EC 6.3.5.3). Catalysed by phosphoribosylformylglycinamidine synthase: Pfas (106460389).
2-(Formamido)-N1-(5'-phosphoribosyl)acetamidine <=> Aminoimidazole ribotide. ATP + 2-(Formamido)-N1-(5'-phosphoribosyl)acetamidine <=> ADP + Orthophosphate + Aminoimidazole ribotide (R04208, EC 6.3.3.1). Catalysed by phosphoribosylamine--glycine ligase / phosphoribosylglycinamide formyltransferase / phosphoribosylformylglycinamidine cyclo-ligase: Gart.
1-(5-Phospho-D-ribosyl)-5-amino-4-imidazolecarboxylate <=> Aminoimidazole ribotide. 1-(5-Phospho-D-ribosyl)-5-amino-4-imidazolecarboxylate <=> Aminoimidazole ribotide + CO2 (R04209, EC 4.1.1.21). Catalysed by phosphoribosylaminoimidazole carboxylase / phosphoribosylaminoimidazole-succinocarboxamide synthase: Paics (106471938).
1-(5-Phospho-D-ribosyl)-5-amino-4-imidazolecarboxylate <=> 1-(5'-Phosphoribosyl)-5-amino-4-(N-succinocarboxamide)-imidazole. ATP + 1-(5-Phospho-D-ribosyl)-5-amino-4-imidazolecarboxylate + L-Aspartate <=> ADP + Orthophosphate + 1-(5'-Phosphoribosyl)-5-amino-4-(N-succinocarboxamide)-imidazole (R04591, EC 6.3.2.6). Catalysed by phosphoribosylaminoimidazole carboxylase / phosphoribosylaminoimidazole-succinocarboxamide synthase: Paics.
1-(5'-Phosphoribosyl)-5-amino-4-(N-succinocarboxamide)-imidazole <=> 1-(5'-Phosphoribosyl)-5-amino-4-imidazolecarboxamide. 1-(5'-Phosphoribosyl)-5-amino-4-(N-succinocarboxamide)-imidazole <=> Fumarate + 1-(5'-Phosphoribosyl)-5-amino-4-imidazolecarboxamide (R04559, EC 4.3.2.2). Catalysed by adenylosuccinate lyase: Adsl (106462305).
1-(5'-Phosphoribosyl)-5-amino-4-imidazolecarboxamide <=> 1-(5'-Phosphoribosyl)-5-formamido-4-imidazolecarboxamide. 10-Formyltetrahydrofolate + 1-(5'-Phosphoribosyl)-5-amino-4-imidazolecarboxamide <=> Tetrahydrofolate + 1-(5'-Phosphoribosyl)-5-formamido-4-imidazolecarboxamide (R04560, EC 2.1.2.3). Catalysed by phosphoribosylaminoimidazolecarboxamide formyltransferase / IMP cyclohydrolase: 106474288.
(2S,3S)-3-Hydroxy-2-methylbutanoyl-CoA <=> 2-Methylacetoacetyl-CoA. (2S,3S)-3-Hydroxy-2-methylbutanoyl-CoA + NAD+ <=> 2-Methylacetoacetyl-CoA + NADH + H+ (R04203, EC 1.1.1.178, 1.1.1.35). Catalysed by 3-hydroxyacyl-CoA dehydrogenase: 106464795; 3-hydroxyacyl-CoA dehydrogenase / 3-hydroxy-2-methylbutyryl-CoA dehydrogenase: scu (106462667).
(2S,3S)-3-Hydroxy-2-methylbutanoyl-CoA <=> 2-Methylbut-2-enoyl-CoA. (2S,3S)-3-Hydroxy-2-methylbutanoyl-CoA <=> 2-Methylbut-2-enoyl-CoA + H2O (R04204, EC 4.2.1.17). Catalysed by enoyl-CoA hydratase: 106464486; enoyl-CoA hydratase / long-chain 3-hydroxyacyl-CoA dehydrogenase: Mtpalpha.
Lathosterol <=> 7-Dehydrocholesterol. Lathosterol + 2 Ferrocytochrome b5 + Oxygen + 2 H+ <=> 7-Dehydrocholesterol + 2 Ferricytochrome b5 + 2 H2O (R07215, EC 1.14.19.20). Catalysed by Delta7-sterol 5-desaturase: 106473316.
alpha-D-Glucose <=> alpha-D-Glucose 6-phosphate. alpha-D-Glucose + ADP <=> alpha-D-Glucose 6-phosphate + AMP (R09085, EC 2.7.1.147). Catalysed by ADP-dependent glucokinase: 106472034.
Very-long-chain (3R)-3-hydroxyacyl-CoA <=> Very-long-chain 3-oxoacyl-CoA. Very-long-chain (3R)-3-hydroxyacyl-CoA + NADP+ <=> Very-long-chain 3-oxoacyl-CoA + NADPH + H+ (R10826, EC 1.1.1.330). Catalysed by 17beta-estradiol 17-dehydrogenase / very-long-chain 3-oxoacyl-CoA reductase: 106457236, 106457269.
Very-long-chain (3R)-3-hydroxyacyl-CoA <=> Very-long-chain trans-2,3-dehydroacyl-CoA. Very-long-chain (3R)-3-hydroxyacyl-CoA <=> Very-long-chain trans-2,3-dehydroacyl-CoA + H2O (R10827, EC 4.2.1.134). Catalysed by very-long-chain (3R)-3-hydroxyacyl-CoA dehydratase: 106458333, 106471301.
Very-long-chain trans-2,3-dehydroacyl-CoA <=> Very-long-chain acyl-CoA. Very-long-chain acyl-CoA + NADP+ <=> Very-long-chain trans-2,3-dehydroacyl-CoA + NADPH + H+ (R10828, EC 1.3.1.93). Catalysed by very-long-chain enoyl-CoA reductase: Sc2 (106468002).
UDP-glucose <=> D-Glucose 1-phosphate. UDP-glucose + H2O <=> UMP + D-Glucose 1-phosphate (R00287, EC 3.6.1.9). Catalysed by ectonucleotide pyrophosphatase/phosphodiesterase family member 1/3: 106472339.
UDP-glucose <=> D-Glucose 1-phosphate. UTP + D-Glucose 1-phosphate <=> Diphosphate + UDP-glucose (R00289, EC 2.7.7.9). Catalysed by UTP--glucose-1-phosphate uridylyltransferase: 106466932, 106468411.
UDP-glucose <=> Amylose. UDP-glucose + Amylose <=> UDP + Amylose (R00292, EC 2.4.1.11). Catalysed by glycogen synthase: GlyS (106459638); glycogenin: 106460449, Gyg (106468832), 106474111.
D-Fructose <=> D-Fructose 6-phosphate. ATP + D-Fructose <=> ADP + D-Fructose 6-phosphate (R00760, EC 2.7.1.1). Catalysed by hexokinase: 106460819, 106461189, 106462448, Hex-A.
Sucrose <=> D-Fructose. Sucrose + H2O <=> D-Fructose + D-Glucose (R00801, EC 3.2.1.20). Catalysed by maltase-glucoamylase: 106467337; lysosomal alpha-glucosidase: 106458373, 111085693, 111088545.
(S)-3-Methyl-2-oxopentanoic acid + Enzyme N6-(lipoyl)lysine <=> [Dihydrolipoyllysine-residue (2-methylpropanoyl)transferase] S-(2-methylbutanoyl)dihydrolipoyllysine + CO2 (R04225, EC 1.2.4.4). Catalysed by 2-oxoisovalerate dehydrogenase E1 component subunit alpha: BckdhA (106474580); 2-oxoisovalerate dehydrogenase E1 component subunit beta: BckdhB (106462946).
Episterol + 2 Ferrocytochrome b5 + Oxygen + 2 H+ <=> 5,7,24(28)-Ergostatrienol + 2 Ferricytochrome b5 + 2 H2O (R07505). Catalysed by Delta7-sterol 5-desaturase: 106473316.
Enzyme N6-(dihydrolipoyl)lysine + NAD+ <=> Enzyme N6-(lipoyl)lysine + NADH + H+ (R07618, EC 1.8.1.4). Catalysed by dihydrolipoyl dehydrogenase: 106471485.

## Other genes on the map
106474240: pyruvate dehydrogenase protein X component, mitochondrial-like [K13997]
106471795: inositol monophosphatase 3-like [K15759; EC 3.1.3.7]
106471872: putative inositol monophosphatase 3 isoform X1 [K15759; EC 3.1.3.7]

## Modules complete in this genome
C5 isoprenoid biosynthesis, mevalonate pathway (M00095)
Heme biosynthesis, animals and fungi, glycine => heme (M00868)
